The Consensus Genome-Scale Metabolic Model of Yeast (hongzhonglu/digital_cell_course): Sulfur metabolism
Organism: Saccharomyces cerevisiae S288C
14 reactions and 12 genes.

- hydrogen cyanide + thiosulfate ⇌ 2 H+ + sulphite + thiocyanate in the mitochondrion. thiosulfate:cyanide sulfurtranserase (EC 2.8.1.1, 2.8.1.-), encoded by TUM1 [YOR251C] or RDL1 [YOR285W] or RDL2 [YOR286W]. added after new annotation (PR #142) | MetaNetX ID curated (PR #220) | model.S(606,3687) curated (PR #222)
- H2O + NAD + hypotaurine → H+ + NADH + taurine in the cytoplasm. hypotaurine:NAD+ oxidoreductase (EC 1.8.1.3), no gene assigned. added after the Biolog update (PR #149); rhea:17385;cysteamine S-phosphate_P Source
- 2-oxoglutarate + oxygen + taurine → aminoacetaldehyde + carbon dioxide + H+ + succinate + sulphite in the cytoplasm. taurine dioxygenase (EC 1.14.11.-), encoded by JLP1 [YLL057C]. PMID 10482536.
- 2-oxoglutarate + oxygen + alkanesulfonate ⇌ aminoacetaldehyde + carbon dioxide + succinate + sulphite in the cytoplasm. alkanesulfonate dioxygenase, encoded by JLP1 [YLL057C]. Sulfur volatiles curation (PR #296)
- 4 H+ + 3 NADPH + sulphite → 3 H2O + hydrogen sulfide + 3 NADP(+) in the cytoplasm. sulfite reductase (NADPH2) (EC 1.8.1.2), encoded by MET10 [YFR030W] and MET5 [YJR137C]. model.S(601,786) curated (PR #222)
- hydrogen sulfide + 2 oxygen → H+ + sulphate in the cytoplasm. Hydrogen sulfide oxidation, no gene assigned. added after the Biolog update (PR #149); general sulfur metabolism_S Source
- ADP + H+ + sulphate → 5'-adenylyl sulfate + phosphate in the cytoplasm. sulfate adenylyltransferase (ADP) (EC 2.7.7.5, 2.7.7.53), encoded by APA1 [YCL050C]. PMID 2556364.
- 5'-adenylyl sulfate + ATP → 3'-phospho-5'-adenylyl sulfate + ADP + H+ in the cytoplasm. adenylyl-sulfate kinase (EC 2.7.1.25), encoded by MET14 [YKL001C]. PMID 1654509.
- 3'-phospho-5'-adenylyl sulfate + TRX1 → adenosine 3',5'-bismonophosphate + H+ + sulphite + TRX1 disulphide in the cytoplasm. phosphoadenylyl-sulfate reductase (thioredoxin) (EC 1.8.4.8), encoded by (TRX2 [YGR209C] and MET16 [YPR167C]) or (TRX1 [YLR043C] and MET16 [YPR167C]). PMID 2203779. model.S(601,680) curated (PR #222)
- adenosine 3',5'-bismonophosphate + H2O → AMP + phosphate in the cytoplasm. 3',5'-bisphosphate nucleotidase (EC 3.1.3.7), encoded by MET22 [YOL064C]. PMID 7809627.
- TRX1 + 3-mercaptopyruvate ⇌ hydrogen sulfide + pyruvate + TRX1 disulphide in the cytoplasm. 3-mercaptopyruvate sulfurtransferase (EC 2.8.1.2), encoded by TUM1 [YOR251C]. Sulfur volatiles curation (PR #296)
- H2O + trithionate ⇌ sulphate + thiosulfate in the cytoplasm. trithionate thiosulfohydrolase (EC 3.12.1.1), no gene assigned. Sulfur volatiles curation (PR #296)
- FMNH2 + oxygen + 2-hydroxyethane-1-sulfonate → FMN + glycolaldehyde + 2 H+ + H2O + sulphite in the cytoplasm. FMNH2-dependent alkanesulfonate monooxygenase (EC 1.14.14.5), no gene assigned. added after the Biolog update (PR #149); rhea:29715;2-hydroxyethane-1-sulfonate_S Source | model.S(601,3793) curated (PR #222)
- 2-oxoglutarate + L-cysteine ⇌ L-glutamate + 3-mercaptopyruvate in the cytoplasm. L-cysteine:2-oxoglutarate aminotransferase (EC 2.6.1.1), no gene assigned. Sulfur volatiles curation (PR #296)